De Novo Triacylglycerol Biosynthesis TG(a-25:0/20:0/17:0) (PW148526)

Organism: Mus musculus
Category: Metabolic
Propagated by homology from PW039906

Description
A triglyceride (TG, triacylglycerol, TAG, or triacylglyceride) is an ester derived from glycerol and three fatty acids. Triglycerides are the main constituents of body fat in humans and other animals, as well as vegetable fat. They are also present in the blood to enable the bidirectional transference of adipose fat and blood glucose from the liver, and are a major component of human skin oils. (Wikipedia) De novo biosynthesis of triglycerides is also known as the phosphatidic acid pathway, and it is mainly associated with the liver and adipose tissue. All membrane-localized enzymes are coloured dark green in the image. First, dihydroxyacetone phosphate (or glycerone phosphate) from glycolysis is used by the cytosolic enzyme glycerol-3-phosphate dehydrogenase [NAD(+)] to synthesize sn-glycerol 3-phosphate. Second, the mitochondrial outer membrane enzyme glycerol-3-phosphate acyltransferase esterifies an acyl-group to the sn-1 position of sn-glycerol 3-phosphate to form 1-acyl-sn-glycerol 3-phosphate (lysophosphatidic acid or LPA). The next three steps are localized to the endoplasmic reticulum membrane. The enzyme 1-acyl-sn-glycerol-3-phosphate acyltransferase converts LPA into phosphatidic acid (1,2-diacyl-sn-glycerol 3-phosphate) by esterifying an acyl-group to the sn-2 position of the glycerol backbone. Next, magnesium-dependent phosphatidate phosphatase catalyzes the conversion of phosphatidic acid into diacylglycerol. Last, the enzyme diacylglycerol O-acyltransferase synthesizes triacylglycerol from diacylglycerol and a fatty acyl-CoA.

Reactions among these elements
1. Dihydroxyacetone phosphate + NADH => Glycerol 3-phosphate + NAD; catalysed by Glycerol-3-phosphate dehydrogenase [NAD(+)], cytoplasmic (Gpd1)
2. Anteisopentacosanoyl-CoA + Glycerol 3-phosphate => Coenzyme A + LysoPA(a-25:0/0:0); catalysed by Glycerol-3-phosphate acyltransferase (Gpam)
3. LysoPA(a-25:0/0:0) + Eicosanoyl-CoA => Coenzyme A + PA(a-25:0/20:0); catalysed by 1-Acyl-sn-glycerol-3-phosphate acyltransferase
4. PA(a-25:0/20:0) + Water => DG(a-25:0/20:0/0:0) + Phosphate; catalysed by Phosphatidate phosphatase
5. DG(a-25:0/20:0/0:0) + Heptadecanoyl-CoA => TG(a-25:0/20:0/17:0) + Coenzyme A; catalysed by Diacylglycerol O-acyltransferase

Proteins
Glycerol-3-phosphate dehydrogenase [NAD(+)], cytoplasmic (Gpd1, P13707)

Metabolites
Anteisopentacosanoyl-CoA; Coenzyme A; DG(a-25:0/20:0/0:0); Dihydroxyacetone phosphate; Eicosanoyl-CoA; Glycerol 3-phosphate; Heptadecanoyl-CoA; Hydrogen Ion; LysoPA(a-25:0/0:0); NAD; NADH; PA(a-25:0/20:0); Phosphate; TG(a-25:0/20:0/17:0); Water